Transport in Saccharomyces cerevisiae S288C (part 39 of 43)
Subsystem of modelSCE_Amylase (edkerk/pcSecYeastSpecies), a genome-scale metabolic model of Saccharomyces cerevisiae S288C. It holds 9745 reactions and 290 genes.
The model file names no subsystems; reactions are grouped by the subsystem or pathway that their identifiers have in BiGG, VMH, KEGG or MetaCyc, so a group may be only a fragment of its pathway.

- YLR459W_sp [endoplasmic reticulum] → YLR459W_sp [cytoplasm]. YLR459W_export sp to cytosol, no gene assigned.
- YLR459W_GPI_G1 [endoplasmic reticulum] → palmitate [endoplasmic reticulum membrane] + YLR459W_GPI_G2 [endoplasmic reticulum]. YLR459W_GPI_removes the acyl chain from the inositol_Bst1p, no gene assigned.
- 8 Ubiquitin_for_Transfer [cytoplasm] + YLR459W_GPI_G6_misf_G5 [endoplasmic reticulum] → 8 Ubiquitin [cytoplasm] + YLR459W_GPI_G6_misf_G6 [cytoplasm]. YLR459W GPI G6 ERADM sec Sbh1p Sss1p Ssh1p Cdc48p Ubx2p Ufd1p Npl4p complex, no gene assigned.
- YLR459W_GPI_G6_GPI_G1_COP [endoplasmic reticulum] → YLR459W_GPI_G6_GPI_G2_COP [cytoplasm]. YLR459W_GPI_G6_COPII_GPI_ERGLB_Sec13p_Sec31p_Sec16p_Sed4p_Sec5p_Sec17p COPII formation, no gene assigned.
- H2O [cytoplasm] + GTP [cytoplasm] + YLR459W_GPI_G6_GPI_G2_COP [cytoplasm] → H+ [cytoplasm] + phosphate [cytoplasm] + GDP [cytoplasm] + YLR459W_GPI_G6 [Golgi]. YLR459W_GPI_G6_COPII_GPI_ERGLB_Ypt1p_Uso1p_bug1p_Bet3p_Bet5p_Trs20p_Trs23p_Trs31p_Trs33p COPII fusion, no gene assigned.
- 2 H2O [cytoplasm] + 2 GTP [cytoplasm] + YLR459W_GPI_G6_mature [Golgi] → 2 H+ [cytoplasm] + 2 phosphate [cytoplasm] + 2 GDP [cytoplasm] + YLR459W_GPI_G6_mature_COPI_G1 [cytoplasm]. YLR459W GPI G6 mature GLER COPI formation Arf1p Gea1p Gea2p Rer1p Erd2p Cop1p Sec26p Sec27p Sec21p Ret2p Sec28p Ret3p, no gene assigned.
- YLR459W_GPI_G6_mature_COPI_G1 [cytoplasm] → YLR459W_mature [endoplasmic reticulum]. YLR459W GPI G6 mature GLER COPI uncoating and fission Rer1p Ret2p Cop1p Sec27p Sec21p Bet1p, no gene assigned.
- YLR459W_mature [endoplasmic reticulum] → YLR459W_folding [endoplasmic reticulum membrane]. YLR459W_GPI_G6_mature_GLER3_final demand, no gene assigned.
- H2O [cytoplasm] + YML012W_translocate_3 [cytoplasm] → YML012W [endoplasmic reticulum] + YML012W_sp [endoplasmic reticulum]. YML012W Signal peptidase, no gene assigned.
- YML012W_sp [endoplasmic reticulum] → YML012W_sp [cytoplasm]. YML012W_export sp to cytosol, no gene assigned.
- 8 Ubiquitin_for_Transfer [cytoplasm] + YML012W_misf_G5 [endoplasmic reticulum] → 8 Ubiquitin [cytoplasm] + YML012W_misf_G6 [cytoplasm]. YML012W_ERADM_sec_Sbh1p_Sss1p_Ssh1p_Cdc48p_Ubx2p_Ufd1p_Npl4p_complex, no gene assigned.
- YML012W_COP_coated [endoplasmic reticulum] → YML012W_COP_coated [cytoplasm]. YML012W_COPII_common_ERGLA_Sec12p_Sar1p_Sec23p_Sec24p_Erv29p COPII formation, no gene assigned.
- H2O [cytoplasm] + GTP [cytoplasm] + YML012W_COP_coated [cytoplasm] → H+ [cytoplasm] + phosphate [cytoplasm] + GDP [cytoplasm] + YML012W [Golgi]. YML012W_COPII_common_ERGLA_Ypt1p_Uso1p_bug1p_Bet3p_Bet5p_Trs20p_Trs23p_Trs31p_Trs33p COPII fusion, no gene assigned.
- 2 H2O [cytoplasm] + 2 GTP [cytoplasm] + YML012W_mature [Golgi] → 2 H+ [cytoplasm] + 2 phosphate [cytoplasm] + 2 GDP [cytoplasm] + YML012W_mature_COPI_G1 [cytoplasm]. YML012W mature GLER COPI formation Arf1p Gea1p Gea2p Rer1p Erd2p Cop1p Sec26p Sec27p Sec21p Ret2p Sec28p Ret3p, no gene assigned.
- YML012W_mature_COPI_G1 [cytoplasm] → YML012W_mature [endoplasmic reticulum]. YML012W mature GLER COPI uncoating and fission Rer1p Ret2p Cop1p Sec27p Sec21p Bet1p, no gene assigned.
- YML012W_mature [endoplasmic reticulum] → YML012W_folding [endoplasmic reticulum membrane]. YML012W_mature_GLER3_final demand, no gene assigned.
- 15 H2O [cytoplasm] + 15 ATP [cytoplasm] + YML013W_translocate_3 [cytoplasm] → 15 H+ [cytoplasm] + 15 phosphate [cytoplasm] + 15 ADP [cytoplasm] + YML013W [endoplasmic reticulum]. YML013W_Post_translation_PSTA_sec_BIP_NEFS_complex, no gene assigned.
- 8 Ubiquitin_for_Transfer [cytoplasm] + YML013W_misf_G5 [endoplasmic reticulum] → 8 Ubiquitin [cytoplasm] + YML013W_misf_G6 [cytoplasm]. YML013W_ERADM_sec_Sbh1p_Sss1p_Ssh1p_Cdc48p_Ubx2p_Ufd1p_Npl4p_complex, no gene assigned.
- YML013W_COP_coated [endoplasmic reticulum] → YML013W_COP_coated [cytoplasm]. YML013W_COPII_common_ERGLA_Sec12p_Sar1p_Sec23p_Sec24p_Erv29p COPII formation, no gene assigned.
- H2O [cytoplasm] + GTP [cytoplasm] + YML013W_COP_coated [cytoplasm] → H+ [cytoplasm] + phosphate [cytoplasm] + GDP [cytoplasm] + YML013W [Golgi]. YML013W_COPII_common_ERGLA_Ypt1p_Uso1p_bug1p_Bet3p_Bet5p_Trs20p_Trs23p_Trs31p_Trs33p COPII fusion, no gene assigned.
- 2 H2O [cytoplasm] + 2 GTP [cytoplasm] + YML013W_mature [Golgi] → 2 H+ [cytoplasm] + 2 phosphate [cytoplasm] + 2 GDP [cytoplasm] + YML013W_mature_COPI_G1 [cytoplasm]. YML013W mature GLER COPI formation Arf1p Gea1p Gea2p Rer1p Erd2p Cop1p Sec26p Sec27p Sec21p Ret2p Sec28p Ret3p, no gene assigned.
- YML013W_mature_COPI_G1 [cytoplasm] → YML013W_mature [endoplasmic reticulum]. YML013W mature GLER COPI uncoating and fission Rer1p Ret2p Cop1p Sec27p Sec21p Bet1p, no gene assigned.
- YML013W_mature [endoplasmic reticulum] → YML013W_folding [endoplasmic reticulum membrane]. YML013W_mature_GLER3_final demand, no gene assigned.
- H2O [cytoplasm] + YML019W_translocate_3 [cytoplasm] → YML019W [endoplasmic reticulum] + YML019W_sp [endoplasmic reticulum]. YML019W Signal peptidase, no gene assigned.
- YML019W_sp [endoplasmic reticulum] → YML019W_sp [cytoplasm]. YML019W_export sp to cytosol, no gene assigned.
- 8 Ubiquitin_for_Transfer [cytoplasm] + YML019W_DSB_misf_G5 [endoplasmic reticulum] → 8 Ubiquitin [cytoplasm] + YML019W_DSB_misf_G6 [cytoplasm]. YML019W DSB ERADM sec Sbh1p Sss1p Ssh1p Cdc48p Ubx2p Ufd1p Npl4p complex, no gene assigned.
- YML019W_DSB_COP_coated [endoplasmic reticulum] → YML019W_DSB_COP_coated [cytoplasm]. YML019W_DSB_COPII_common_ERGLA_Sec12p_Sar1p_Sec23p_Sec24p_Erv29p COPII formation, no gene assigned.
- H2O [cytoplasm] + GTP [cytoplasm] + YML019W_DSB_COP_coated [cytoplasm] → H+ [cytoplasm] + phosphate [cytoplasm] + GDP [cytoplasm] + YML019W_DSB [Golgi]. YML019W_DSB_COPII_common_ERGLA_Ypt1p_Uso1p_bug1p_Bet3p_Bet5p_Trs20p_Trs23p_Trs31p_Trs33p COPII fusion, no gene assigned.
- 2 H2O [cytoplasm] + 2 GTP [cytoplasm] + YML019W_DSB_mature [Golgi] → 2 H+ [cytoplasm] + 2 phosphate [cytoplasm] + 2 GDP [cytoplasm] + YML019W_DSB_mature_COPI_G1 [cytoplasm]. YML019W DSB mature GLER COPI formation Arf1p Gea1p Gea2p Rer1p Erd2p Cop1p Sec26p Sec27p Sec21p Ret2p Sec28p Ret3p, no gene assigned.
- YML019W_DSB_mature_COPI_G1 [cytoplasm] → YML019W_mature [endoplasmic reticulum]. YML019W DSB mature GLER COPI uncoating and fission Rer1p Ret2p Cop1p Sec27p Sec21p Bet1p, no gene assigned.
- YML019W_mature [endoplasmic reticulum] → YML019W_folding [endoplasmic reticulum membrane]. YML019W_DSB_mature_GLER3_final demand, no gene assigned.
- 21 H2O [cytoplasm] + 21 ATP [cytoplasm] + YML029W_translocate_3 [cytoplasm] → 21 H+ [cytoplasm] + 21 phosphate [cytoplasm] + 21 ADP [cytoplasm] + YML029W [endoplasmic reticulum]. YML029W_Post_translation_PSTA_sec_BIP_NEFS_complex, no gene assigned.
- 8 Ubiquitin_for_Transfer [cytoplasm] + YML029W_misf_G5 [endoplasmic reticulum] → 8 Ubiquitin [cytoplasm] + YML029W_misf_G6 [cytoplasm]. YML029W_ERADM_sec_Sbh1p_Sss1p_Ssh1p_Cdc48p_Ubx2p_Ufd1p_Npl4p_complex, no gene assigned.
- YML029W_COP_coated [endoplasmic reticulum] → YML029W_COP_coated [cytoplasm]. YML029W_COPII_common_ERGLA_Sec12p_Sar1p_Sec23p_Sec24p_Erv29p COPII formation, no gene assigned.
- H2O [cytoplasm] + GTP [cytoplasm] + YML029W_COP_coated [cytoplasm] → H+ [cytoplasm] + phosphate [cytoplasm] + GDP [cytoplasm] + YML029W [Golgi]. YML029W_COPII_common_ERGLA_Ypt1p_Uso1p_bug1p_Bet3p_Bet5p_Trs20p_Trs23p_Trs31p_Trs33p COPII fusion, no gene assigned.
- 2 H2O [cytoplasm] + 2 GTP [cytoplasm] + YML029W_mature [Golgi] → 2 H+ [cytoplasm] + 2 phosphate [cytoplasm] + 2 GDP [cytoplasm] + YML029W_mature_COPI_G1 [cytoplasm]. YML029W mature GLER COPI formation Arf1p Gea1p Gea2p Rer1p Erd2p Cop1p Sec26p Sec27p Sec21p Ret2p Sec28p Ret3p, no gene assigned.
- YML029W_mature_COPI_G1 [cytoplasm] → YML029W_mature [endoplasmic reticulum]. YML029W mature GLER COPI uncoating and fission Rer1p Ret2p Cop1p Sec27p Sec21p Bet1p, no gene assigned.
- YML029W_mature [endoplasmic reticulum] → YML029W_folding [endoplasmic reticulum membrane]. YML029W_mature_GLER3_final demand, no gene assigned.
- H2O [cytoplasm] + YML055W_translocate_3 [cytoplasm] → YML055W [endoplasmic reticulum] + YML055W_sp [endoplasmic reticulum]. YML055W Signal peptidase, no gene assigned.
- YML055W_sp [endoplasmic reticulum] → YML055W_sp [cytoplasm]. YML055W_export sp to cytosol, no gene assigned.
- 8 Ubiquitin_for_Transfer [cytoplasm] + YML055W_misf_G5 [endoplasmic reticulum] → 8 Ubiquitin [cytoplasm] + YML055W_misf_G6 [cytoplasm]. YML055W_ERADM_sec_Sbh1p_Sss1p_Ssh1p_Cdc48p_Ubx2p_Ufd1p_Npl4p_complex, no gene assigned.
- YML055W_COP_coated [endoplasmic reticulum] → YML055W_COP_coated [cytoplasm]. YML055W_COPII_common_ERGLA_Sec12p_Sar1p_Sec23p_Sec24p_Erv29p COPII formation, no gene assigned.
- H2O [cytoplasm] + GTP [cytoplasm] + YML055W_COP_coated [cytoplasm] → H+ [cytoplasm] + phosphate [cytoplasm] + GDP [cytoplasm] + YML055W [Golgi]. YML055W_COPII_common_ERGLA_Ypt1p_Uso1p_bug1p_Bet3p_Bet5p_Trs20p_Trs23p_Trs31p_Trs33p COPII fusion, no gene assigned.
- 2 H2O [cytoplasm] + 2 GTP [cytoplasm] + YML055W_mature [Golgi] → 2 H+ [cytoplasm] + 2 phosphate [cytoplasm] + 2 GDP [cytoplasm] + YML055W_mature_COPI_G1 [cytoplasm]. YML055W mature GLER COPI formation Arf1p Gea1p Gea2p Rer1p Erd2p Cop1p Sec26p Sec27p Sec21p Ret2p Sec28p Ret3p, no gene assigned.
- YML055W_mature_COPI_G1 [cytoplasm] → YML055W_mature [endoplasmic reticulum]. YML055W mature GLER COPI uncoating and fission Rer1p Ret2p Cop1p Sec27p Sec21p Bet1p, no gene assigned.
- YML055W_mature [endoplasmic reticulum] → YML055W_folding [endoplasmic reticulum membrane]. YML055W_mature_GLER3_final demand, no gene assigned.
- 4 H2O [cytoplasm] + 4 ATP [cytoplasm] + YML077W_translocate_3 [cytoplasm] → 4 H+ [cytoplasm] + 4 phosphate [cytoplasm] + 4 ADP [cytoplasm] + YML077W [endoplasmic reticulum]. YML077W_Post_translation_PSTA_sec_BIP_NEFS_complex, no gene assigned.
- 8 Ubiquitin_for_Transfer [cytoplasm] + YML077W_misf_G5 [endoplasmic reticulum] → 8 Ubiquitin [cytoplasm] + YML077W_misf_G6 [cytoplasm]. YML077W_Survaliancecplx formation of misfoled protein_Yos9p_Hrd1p_Hrd3p, no gene assigned.
- YML077W_COP_coated [endoplasmic reticulum] → YML077W_COP_coated [cytoplasm]. YML077W_COPII_common_ERGLA_Sec12p_Sar1p_Sec23p_Sec24p_Erv29p COPII formation, no gene assigned.
- H2O [cytoplasm] + GTP [cytoplasm] + YML077W_COP_coated [cytoplasm] → H+ [cytoplasm] + phosphate [cytoplasm] + GDP [cytoplasm] + YML077W [Golgi]. YML077W_COPII_common_ERGLA_Ypt1p_Uso1p_bug1p_Bet3p_Bet5p_Trs20p_Trs23p_Trs31p_Trs33p COPII fusion, no gene assigned.
- H2O [cytoplasm] + YML115C_translocate_3 [cytoplasm] → YML115C [endoplasmic reticulum] + YML115C_sp [endoplasmic reticulum]. YML115C Signal peptidase, no gene assigned.
- YML115C_sp [endoplasmic reticulum] → YML115C_sp [cytoplasm]. YML115C_export sp to cytosol, no gene assigned.
- 8 Ubiquitin_for_Transfer [cytoplasm] + YML115C_M9_misf_G5 [endoplasmic reticulum] → 8 Ubiquitin [cytoplasm] + YML115C_M9_misf_G6 [cytoplasm]. YML115C M9 ERADM sec Sbh1p Sss1p Ssh1p Cdc48p Ubx2p Ufd1p Npl4p complex, no gene assigned.
- YML115C_M9_misf_G6 [cytoplasm] → 4 N-acetyl-alpha-D-glucosamine 1-phosphate [cytoplasm] + 14 D-mannose [endoplasmic reticulum] + YML115C_misfolding [cytoplasm]. YML115C M9 ERAD sec Dsk2p Rad23p Png1p Uba1p complex, no gene assigned.
- YML115C_M8_COP_coated [endoplasmic reticulum] → YML115C_M8_COP_coated [cytoplasm]. YML115C_M8_COPII_common_ERGLA_Sec12p_Sar1p_Sec23p_Sec24p_Erv29p COPII formation, no gene assigned.
- H2O [cytoplasm] + GTP [cytoplasm] + YML115C_M8_COP_coated [cytoplasm] → H+ [cytoplasm] + phosphate [cytoplasm] + GDP [cytoplasm] + YML115C_M8 [Golgi]. YML115C_M8_COPII_common_ERGLA_Ypt1p_Uso1p_bug1p_Bet3p_Bet5p_Trs20p_Trs23p_Trs31p_Trs33p COPII fusion, no gene assigned.
- 2 H2O [cytoplasm] + 2 GTP [cytoplasm] + YML115C_M8_GNG_G4_mature [Golgi] → 2 H+ [cytoplasm] + 2 phosphate [cytoplasm] + 2 GDP [cytoplasm] + YML115C_M8_GNG_G4_mature_COPI_G1 [cytoplasm]. YML115C M8 GNG G4 mature GLER COPI formation Arf1p Gea1p Gea2p Rer1p Erd2p Cop1p Sec26p Sec27p Sec21p Ret2p Sec28p Ret3p, no gene assigned.
- YML115C_M8_GNG_G4_mature_COPI_G1 [cytoplasm] → YML115C_mature [endoplasmic reticulum]. YML115C M8 GNG G4 mature GLER COPI uncoating and fission Rer1p Ret2p Cop1p Sec27p Sec21p Bet1p, no gene assigned.
- YML115C_mature [endoplasmic reticulum] → YML115C_folding [endoplasmic reticulum membrane]. YML115C_M8_GNG_G4_mature_GLER3_final demand, no gene assigned.
- YPL050C_folding [endoplasmic reticulum membrane] + YML115C_folding [endoplasmic reticulum membrane] → sec_MPOLI_complex [Golgi membrane]. sec_MPOLI_complex_formation, no gene assigned.
- 4 H2O [cytoplasm] + 4 ATP [cytoplasm] + YMR022W_translocate_3 [cytoplasm] → 4 H+ [cytoplasm] + 4 phosphate [cytoplasm] + 4 ADP [cytoplasm] + YMR022W [endoplasmic reticulum]. YMR022W_Post_translation_PSTA_sec_BIP_NEFS_complex, no gene assigned.
- 8 Ubiquitin_for_Transfer [cytoplasm] + YMR022W_misf_G5 [endoplasmic reticulum] → 8 Ubiquitin [cytoplasm] + YMR022W_misf_G6 [cytoplasm]. YMR022W_Survaliancecplx formation of misfoled protein_Yos9p_Hrd1p_Hrd3p, no gene assigned.
- YMR022W_COP_coated [endoplasmic reticulum] → YMR022W_COP_coated [cytoplasm]. YMR022W_COPII_common_ERGLA_Sec12p_Sar1p_Sec23p_Sec24p_Erv29p COPII formation, no gene assigned.
- H2O [cytoplasm] + GTP [cytoplasm] + YMR022W_COP_coated [cytoplasm] → H+ [cytoplasm] + phosphate [cytoplasm] + GDP [cytoplasm] + YMR022W [Golgi]. YMR022W_COPII_common_ERGLA_Ypt1p_Uso1p_bug1p_Bet3p_Bet5p_Trs20p_Trs23p_Trs31p_Trs33p COPII fusion, no gene assigned.
- 2 H2O [cytoplasm] + 2 GTP [cytoplasm] + YMR022W_mature [Golgi] → 2 H+ [cytoplasm] + 2 phosphate [cytoplasm] + 2 GDP [cytoplasm] + YMR022W_mature_COPI_G1 [cytoplasm]. YMR022W mature GLER COPI formation Arf1p Gea1p Gea2p Rer1p Erd2p Cop1p Sec26p Sec27p Sec21p Ret2p Sec28p Ret3p, no gene assigned.
- YMR022W_mature_COPI_G1 [cytoplasm] → YMR022W_mature [endoplasmic reticulum]. YMR022W mature GLER COPI uncoating and fission Rer1p Ret2p Cop1p Sec27p Sec21p Bet1p, no gene assigned.
- YMR022W_mature [endoplasmic reticulum] → YMR022W_folding [endoplasmic reticulum membrane]. YMR022W_mature_GLER3_final demand, no gene assigned.
- H2O [cytoplasm] + YMR149W_translocate_3 [cytoplasm] → YMR149W [endoplasmic reticulum] + YMR149W_sp [endoplasmic reticulum]. YMR149W Signal peptidase, no gene assigned.
- YMR149W_sp [endoplasmic reticulum] → YMR149W_sp [cytoplasm]. YMR149W_export sp to cytosol, no gene assigned.
- 8 Ubiquitin_for_Transfer [cytoplasm] + YMR149W_misf_G5 [endoplasmic reticulum] → 8 Ubiquitin [cytoplasm] + YMR149W_misf_G6 [cytoplasm]. YMR149W_ERADM_sec_Sbh1p_Sss1p_Ssh1p_Cdc48p_Ubx2p_Ufd1p_Npl4p_complex, no gene assigned.
- YMR149W_COP_coated [endoplasmic reticulum] → YMR149W_COP_coated [cytoplasm]. YMR149W_COPII_common_ERGLA_Sec12p_Sar1p_Sec23p_Sec24p_Erv29p COPII formation, no gene assigned.
- H2O [cytoplasm] + GTP [cytoplasm] + YMR149W_COP_coated [cytoplasm] → H+ [cytoplasm] + phosphate [cytoplasm] + GDP [cytoplasm] + YMR149W [Golgi]. YMR149W_COPII_common_ERGLA_Ypt1p_Uso1p_bug1p_Bet3p_Bet5p_Trs20p_Trs23p_Trs31p_Trs33p COPII fusion, no gene assigned.
- 2 H2O [cytoplasm] + 2 GTP [cytoplasm] + YMR149W_mature [Golgi] → 2 H+ [cytoplasm] + 2 phosphate [cytoplasm] + 2 GDP [cytoplasm] + YMR149W_mature_COPI_G1 [cytoplasm]. YMR149W mature GLER COPI formation Arf1p Gea1p Gea2p Rer1p Erd2p Cop1p Sec26p Sec27p Sec21p Ret2p Sec28p Ret3p, no gene assigned.
- YMR149W_mature_COPI_G1 [cytoplasm] → YMR149W_mature [endoplasmic reticulum]. YMR149W mature GLER COPI uncoating and fission Rer1p Ret2p Cop1p Sec27p Sec21p Bet1p, no gene assigned.
- YMR149W_mature [endoplasmic reticulum] → YMR149W_folding [endoplasmic reticulum membrane]. YMR149W_mature_GLER3_final demand, no gene assigned.
- H2O [cytoplasm] + YMR264W_translocate_3 [cytoplasm] → YMR264W [endoplasmic reticulum] + YMR264W_sp [endoplasmic reticulum]. YMR264W Signal peptidase, no gene assigned.
- YMR264W_sp [endoplasmic reticulum] → YMR264W_sp [cytoplasm]. YMR264W_export sp to cytosol, no gene assigned.
- 8 Ubiquitin_for_Transfer [cytoplasm] + YMR264W_misf_G5 [endoplasmic reticulum] → 8 Ubiquitin [cytoplasm] + YMR264W_misf_G6 [cytoplasm]. YMR264W_ERADM_sec_Sbh1p_Sss1p_Ssh1p_Cdc48p_Ubx2p_Ufd1p_Npl4p_complex, no gene assigned.
- YMR264W_COP_coated [endoplasmic reticulum] → YMR264W_COP_coated [cytoplasm]. YMR264W_COPII_common_ERGLA_Sec12p_Sar1p_Sec23p_Sec24p_Erv29p COPII formation, no gene assigned.
- H2O [cytoplasm] + GTP [cytoplasm] + YMR264W_COP_coated [cytoplasm] → H+ [cytoplasm] + phosphate [cytoplasm] + GDP [cytoplasm] + YMR264W [Golgi]. YMR264W_COPII_common_ERGLA_Ypt1p_Uso1p_bug1p_Bet3p_Bet5p_Trs20p_Trs23p_Trs31p_Trs33p COPII fusion, no gene assigned.
- 2 H2O [cytoplasm] + 2 GTP [cytoplasm] + YMR264W_mature [Golgi] → 2 H+ [cytoplasm] + 2 phosphate [cytoplasm] + 2 GDP [cytoplasm] + YMR264W_mature_COPI_G1 [cytoplasm]. YMR264W mature GLER COPI formation Arf1p Gea1p Gea2p Rer1p Erd2p Cop1p Sec26p Sec27p Sec21p Ret2p Sec28p Ret3p, no gene assigned.
- YMR264W_mature_COPI_G1 [cytoplasm] → YMR264W_mature [endoplasmic reticulum]. YMR264W mature GLER COPI uncoating and fission Rer1p Ret2p Cop1p Sec27p Sec21p Bet1p, no gene assigned.
- YMR264W_mature [endoplasmic reticulum] → YMR264W_folding [endoplasmic reticulum membrane]. YMR264W_mature_GLER3_final demand, no gene assigned.
- YMR276W_peptide [cytoplasm] → YMR276W_peptide [nucleus]. Importing YMR276W into n, no gene assigned.
- YMR276W_subunit [nucleus] → YMR276W_subunit [cytoplasm]. export YMR276W subunit from n, no gene assigned.
- 23 H2O [cytoplasm] + 23 ATP [cytoplasm] + YNL287W_translocate_3 [cytoplasm] → 23 H+ [cytoplasm] + 23 phosphate [cytoplasm] + 23 ADP [cytoplasm] + YNL287W [endoplasmic reticulum]. YNL287W_Post_translation_PSTA_sec_BIP_NEFS_complex, no gene assigned.
- 8 Ubiquitin_for_Transfer [cytoplasm] + YNL287W_misf_G5 [endoplasmic reticulum] → 8 Ubiquitin [cytoplasm] + YNL287W_misf_G6 [cytoplasm]. YNL287W_Survaliancecplx formation of misfoled protein_Yos9p_Hrd1p_Hrd3p, no gene assigned.
- YNL287W_COP_coated [endoplasmic reticulum] → YNL287W_COP_coated [cytoplasm]. YNL287W_COPII_common_ERGLA_Sec12p_Sar1p_Sec23p_Sec24p_Erv29p COPII formation, no gene assigned.
- H2O [cytoplasm] + GTP [cytoplasm] + YNL287W_COP_coated [cytoplasm] → H+ [cytoplasm] + phosphate [cytoplasm] + GDP [cytoplasm] + YNL287W [Golgi]. YNL287W_COPII_common_ERGLA_Ypt1p_Uso1p_bug1p_Bet3p_Bet5p_Trs20p_Trs23p_Trs31p_Trs33p COPII fusion, no gene assigned.
- YNL287W_mature [Golgi] → YNL287W_folding [Golgi membrane]. YNL287W mature transportFromGolgiToOthercompartment, no gene assigned.
- 16 H2O [cytoplasm] + 16 ATP [cytoplasm] + YNR006W_translocate_3 [cytoplasm] → 16 H+ [cytoplasm] + 16 phosphate [cytoplasm] + 16 ADP [cytoplasm] + YNR006W [endoplasmic reticulum]. YNR006W_Post_translation_PSTA_sec_BIP_NEFS_complex, no gene assigned.
- 8 Ubiquitin_for_Transfer [cytoplasm] + YNR006W_misf_G5 [endoplasmic reticulum] → 8 Ubiquitin [cytoplasm] + YNR006W_misf_G6 [cytoplasm]. YNR006W_Survaliancecplx formation of misfoled protein_Yos9p_Hrd1p_Hrd3p, no gene assigned.
- YNR006W_COP_coated [endoplasmic reticulum] → YNR006W_COP_coated [cytoplasm]. YNR006W_COPII_common_ERGLA_Sec12p_Sar1p_Sec23p_Sec24p_Erv29p COPII formation, no gene assigned.
- H2O [cytoplasm] + GTP [cytoplasm] + YNR006W_COP_coated [cytoplasm] → H+ [cytoplasm] + phosphate [cytoplasm] + GDP [cytoplasm] + YNR006W [Golgi]. YNR006W_COPII_common_ERGLA_Ypt1p_Uso1p_bug1p_Bet3p_Bet5p_Trs20p_Trs23p_Trs31p_Trs33p COPII fusion, no gene assigned.
- 2 H2O [cytoplasm] + 2 GTP [cytoplasm] + YNR006W_mature [Golgi] → 2 H+ [cytoplasm] + 2 phosphate [cytoplasm] + 2 GDP [cytoplasm] + YNR006W_mature_COPI_G1 [cytoplasm]. YNR006W mature GLER COPI formation Arf1p Gea1p Gea2p Rer1p Erd2p Cop1p Sec26p Sec27p Sec21p Ret2p Sec28p Ret3p, no gene assigned.
- YNR006W_mature_COPI_G1 [cytoplasm] → YNR006W_mature [endoplasmic reticulum]. YNR006W mature GLER COPI uncoating and fission Rer1p Ret2p Cop1p Sec27p Sec21p Bet1p, no gene assigned.
- YNR006W_mature [endoplasmic reticulum] → YNR006W_folding [endoplasmic reticulum membrane]. YNR006W_mature_GLER3_final demand, no gene assigned.
- YOR106W_folding [vacuolar membrane] + YGR261C_folding [cytoplasm] + YJL024C_folding [cytoplasm] + YBR288C_folding [cytoplasm] + YPL195W_folding [cytoplasm] + YPR173C_folding [endoplasmic reticulum membrane] + YNR006W_folding [endoplasmic reticulum membrane] → sec_Vps4p_Vps27p_Apl6p_Aps3p_Apm3p_Apl5p_Vam3p_complex [cytoplasm]. sec_Vps4p_Vps27p_Apl6p_Aps3p_Apm3p_Apl5p_Vam3p_complex_formation, no gene assigned.
- H2O [cytoplasm] + YNR026C_translocate_3 [cytoplasm] → YNR026C [endoplasmic reticulum] + YNR026C_sp [endoplasmic reticulum]. YNR026C Signal peptidase, no gene assigned.
- YNR026C_sp [endoplasmic reticulum] → YNR026C_sp [cytoplasm]. YNR026C_export sp to cytosol, no gene assigned.
- 8 Ubiquitin_for_Transfer [cytoplasm] + YNR026C_M9_misf_G5 [endoplasmic reticulum] → 8 Ubiquitin [cytoplasm] + YNR026C_M9_misf_G6 [cytoplasm]. YNR026C M9 ERADM sec Sbh1p Sss1p Ssh1p Cdc48p Ubx2p Ufd1p Npl4p complex, no gene assigned.
- YNR026C_M9_misf_G6 [cytoplasm] → 4 N-acetyl-alpha-D-glucosamine 1-phosphate [cytoplasm] + 14 D-mannose [endoplasmic reticulum] + YNR026C_misfolding [cytoplasm]. YNR026C M9 ERAD sec Dsk2p Rad23p Png1p Uba1p complex, no gene assigned.
- YNR026C_M8_COP_coated [endoplasmic reticulum] → YNR026C_M8_COP_coated [cytoplasm]. YNR026C_M8_COPII_common_ERGLA_Sec12p_Sar1p_Sec23p_Sec24p_Erv29p COPII formation, no gene assigned.
- H2O [cytoplasm] + GTP [cytoplasm] + YNR026C_M8_COP_coated [cytoplasm] → H+ [cytoplasm] + phosphate [cytoplasm] + GDP [cytoplasm] + YNR026C_M8 [Golgi]. YNR026C_M8_COPII_common_ERGLA_Ypt1p_Uso1p_bug1p_Bet3p_Bet5p_Trs20p_Trs23p_Trs31p_Trs33p COPII fusion, no gene assigned.
- 2 H2O [cytoplasm] + 2 GTP [cytoplasm] + YNR026C_M8_GNG_G4_mature [Golgi] → 2 H+ [cytoplasm] + 2 phosphate [cytoplasm] + 2 GDP [cytoplasm] + YNR026C_M8_GNG_G4_mature_COPI_G1 [cytoplasm]. YNR026C M8 GNG G4 mature GLER COPI formation Arf1p Gea1p Gea2p Rer1p Erd2p Cop1p Sec26p Sec27p Sec21p Ret2p Sec28p Ret3p, no gene assigned.
- YNR026C_M8_GNG_G4_mature_COPI_G1 [cytoplasm] → YNR026C_mature [endoplasmic reticulum]. YNR026C M8 GNG G4 mature GLER COPI uncoating and fission Rer1p Ret2p Cop1p Sec27p Sec21p Bet1p, no gene assigned.
- YNR026C_mature [endoplasmic reticulum] → YNR026C_folding [endoplasmic reticulum membrane]. YNR026C_M8_GNG_G4_mature_GLER3_final demand, no gene assigned.
- H2O [cytoplasm] + YOL013C_translocate_3 [cytoplasm] → YOL013C [endoplasmic reticulum] + YOL013C_sp [endoplasmic reticulum]. YOL013C Signal peptidase, no gene assigned.
- YOL013C_sp [endoplasmic reticulum] → YOL013C_sp [cytoplasm]. YOL013C_export sp to cytosol, no gene assigned.
- 8 Ubiquitin_for_Transfer [cytoplasm] + YOL013C_misf_G5 [endoplasmic reticulum] → 8 Ubiquitin [cytoplasm] + YOL013C_misf_G6 [cytoplasm]. YOL013C_ERADM_sec_Sbh1p_Sss1p_Ssh1p_Cdc48p_Ubx2p_Ufd1p_Npl4p_complex, no gene assigned.
- YOL013C_COP_coated [endoplasmic reticulum] → YOL013C_COP_coated [cytoplasm]. YOL013C_COPII_common_ERGLA_Sec12p_Sar1p_Sec23p_Sec24p_Erv29p COPII formation, no gene assigned.
- H2O [cytoplasm] + GTP [cytoplasm] + YOL013C_COP_coated [cytoplasm] → H+ [cytoplasm] + phosphate [cytoplasm] + GDP [cytoplasm] + YOL013C [Golgi]. YOL013C_COPII_common_ERGLA_Ypt1p_Uso1p_bug1p_Bet3p_Bet5p_Trs20p_Trs23p_Trs31p_Trs33p COPII fusion, no gene assigned.
- 2 H2O [cytoplasm] + 2 GTP [cytoplasm] + YOL013C_mature [Golgi] → 2 H+ [cytoplasm] + 2 phosphate [cytoplasm] + 2 GDP [cytoplasm] + YOL013C_mature_COPI_G1 [cytoplasm]. YOL013C mature GLER COPI formation Arf1p Gea1p Gea2p Rer1p Erd2p Cop1p Sec26p Sec27p Sec21p Ret2p Sec28p Ret3p, no gene assigned.
- YOL013C_mature_COPI_G1 [cytoplasm] → YOL013C_mature [endoplasmic reticulum]. YOL013C mature GLER COPI uncoating and fission Rer1p Ret2p Cop1p Sec27p Sec21p Bet1p, no gene assigned.
- YOL013C_mature [endoplasmic reticulum] → YOL013C_folding [endoplasmic reticulum membrane]. YOL013C_mature_GLER3_final demand, no gene assigned.
- H2O [cytoplasm] + YOL031C_translocate_3 [cytoplasm] → YOL031C [endoplasmic reticulum] + YOL031C_sp [endoplasmic reticulum]. YOL031C Signal peptidase, no gene assigned.
- YOL031C_sp [endoplasmic reticulum] → YOL031C_sp [cytoplasm]. YOL031C_export sp to cytosol, no gene assigned.
- 8 Ubiquitin_for_Transfer [cytoplasm] + YOL031C_M9_misf_G5 [endoplasmic reticulum] → 8 Ubiquitin [cytoplasm] + YOL031C_M9_misf_G6 [cytoplasm]. YOL031C_M9_Survaliancecplx formation of misfoled protein_Yos9p_Hrd1p_Hrd3p, no gene assigned.
- YOL031C_M9_misf_G6 [cytoplasm] → 12 N-acetyl-alpha-D-glucosamine 1-phosphate [cytoplasm] + 42 D-mannose [endoplasmic reticulum] + YOL031C_misfolding [cytoplasm]. YOL031C M9 ERAD sec Dsk2p Rad23p Png1p Uba1p complex, no gene assigned.
- YOL031C_M8_COP_coated [endoplasmic reticulum] → YOL031C_M8_COP_coated [cytoplasm]. YOL031C_M8_COPII_common_ERGLA_Sec12p_Sar1p_Sec23p_Sec24p_Erv29p COPII formation, no gene assigned.
- H2O [cytoplasm] + GTP [cytoplasm] + YOL031C_M8_COP_coated [cytoplasm] → H+ [cytoplasm] + phosphate [cytoplasm] + GDP [cytoplasm] + YOL031C_M8 [Golgi]. YOL031C_M8_COPII_common_ERGLA_Ypt1p_Uso1p_bug1p_Bet3p_Bet5p_Trs20p_Trs23p_Trs31p_Trs33p COPII fusion, no gene assigned.
- 2 H2O [cytoplasm] + 2 GTP [cytoplasm] + YOL031C_M8_GNG_G4_mature [Golgi] → 2 H+ [cytoplasm] + 2 phosphate [cytoplasm] + 2 GDP [cytoplasm] + YOL031C_M8_GNG_G4_mature_COPI_G1 [cytoplasm]. YOL031C M8 GNG G4 mature GLER COPI formation Arf1p Gea1p Gea2p Rer1p Erd2p Cop1p Sec26p Sec27p Sec21p Ret2p Sec28p Ret3p, no gene assigned.
- YOL031C_M8_GNG_G4_mature_COPI_G1 [cytoplasm] → YOL031C_mature [endoplasmic reticulum]. YOL031C M8 GNG G4 mature GLER COPI uncoating and fission Rer1p Ret2p Cop1p Sec27p Sec21p Bet1p, no gene assigned.
- 7 H2O [cytoplasm] + 7 ATP [cytoplasm] + YOR036W_translocate_3 [cytoplasm] → 7 H+ [cytoplasm] + 7 phosphate [cytoplasm] + 7 ADP [cytoplasm] + YOR036W [endoplasmic reticulum]. YOR036W_Post_translation_PSTA_sec_BIP_NEFS_complex, no gene assigned.
- 8 Ubiquitin_for_Transfer [cytoplasm] + YOR036W_misf_G5 [endoplasmic reticulum] → 8 Ubiquitin [cytoplasm] + YOR036W_misf_G6 [cytoplasm]. YOR036W_Survaliancecplx formation of misfoled protein_Yos9p_Hrd1p_Hrd3p, no gene assigned.
- YOR036W_COP_coated [endoplasmic reticulum] → YOR036W_COP_coated [cytoplasm]. YOR036W_COPII_common_ERGLA_Sec12p_Sar1p_Sec23p_Sec24p_Erv29p COPII formation, no gene assigned.
- H2O [cytoplasm] + GTP [cytoplasm] + YOR036W_COP_coated [cytoplasm] → H+ [cytoplasm] + phosphate [cytoplasm] + GDP [cytoplasm] + YOR036W [Golgi]. YOR036W_COPII_common_ERGLA_Ypt1p_Uso1p_bug1p_Bet3p_Bet5p_Trs20p_Trs23p_Trs31p_Trs33p COPII fusion, no gene assigned.
- 4 H2O [cytoplasm] + 4 GTP [cytoplasm] + YOR036W_mature [Golgi] → 4 H+ [cytoplasm] + 4 phosphate [cytoplasm] + 4 GDP [cytoplasm] + YOR036W_mature_CPY_G1 [vacuole]. YOR036W mature CPYI Gga1p Gga2p Arf1p Apl4p Apl2p Apm1p Aps1p Chc1p Clc1p Pep12p Vps45p Vps5p Swa2p, no gene assigned.
- H2O [cytoplasm] + ATP [cytoplasm] + YOR036W_mature_CPY_G1 [vacuole] → H+ [cytoplasm] + phosphate [cytoplasm] + ADP [cytoplasm] + YOR036W_folding [vacuole]. YOR036W mature CPYII Vps4p Vps27p Apl6p Aps3p Apm3p Apl5p Vam3p, no gene assigned.
- 17 H2O [cytoplasm] + 17 ATP [cytoplasm] + YOR069W_translocate_3 [cytoplasm] → 17 H+ [cytoplasm] + 17 phosphate [cytoplasm] + 17 ADP [cytoplasm] + YOR069W [endoplasmic reticulum]. YOR069W_Post_translation_PSTA_sec_BIP_NEFS_complex, no gene assigned.
- 8 Ubiquitin_for_Transfer [cytoplasm] + YOR069W_misf_G5 [endoplasmic reticulum] → 8 Ubiquitin [cytoplasm] + YOR069W_misf_G6 [cytoplasm]. YOR069W_Survaliancecplx formation of misfoled protein_Yos9p_Hrd1p_Hrd3p, no gene assigned.
- YOR069W_COP_coated [endoplasmic reticulum] → YOR069W_COP_coated [cytoplasm]. YOR069W_COPII_common_ERGLA_Sec12p_Sar1p_Sec23p_Sec24p_Erv29p COPII formation, no gene assigned.
- H2O [cytoplasm] + GTP [cytoplasm] + YOR069W_COP_coated [cytoplasm] → H+ [cytoplasm] + phosphate [cytoplasm] + GDP [cytoplasm] + YOR069W [Golgi]. YOR069W_COPII_common_ERGLA_Ypt1p_Uso1p_bug1p_Bet3p_Bet5p_Trs20p_Trs23p_Trs31p_Trs33p COPII fusion, no gene assigned.
- YOR069W_mature [Golgi] → YOR069W_folding [Golgi membrane]. YOR069W mature transportFromGolgiToOthercompartment, no gene assigned.
- H2O [cytoplasm] + YOR085W_translocate_3 [cytoplasm] → YOR085W [endoplasmic reticulum] + YOR085W_sp [endoplasmic reticulum]. YOR085W Signal peptidase, no gene assigned.
- YOR085W_sp [endoplasmic reticulum] → YOR085W_sp [cytoplasm]. YOR085W_export sp to cytosol, no gene assigned.
- 8 Ubiquitin_for_Transfer [cytoplasm] + YOR085W_misf_G5 [endoplasmic reticulum] → 8 Ubiquitin [cytoplasm] + YOR085W_misf_G6 [cytoplasm]. YOR085W_ERADM_sec_Sbh1p_Sss1p_Ssh1p_Cdc48p_Ubx2p_Ufd1p_Npl4p_complex, no gene assigned.
- YOR085W_COP_coated [endoplasmic reticulum] → YOR085W_COP_coated [cytoplasm]. YOR085W_COPII_common_ERGLA_Sec12p_Sar1p_Sec23p_Sec24p_Erv29p COPII formation, no gene assigned.
- H2O [cytoplasm] + GTP [cytoplasm] + YOR085W_COP_coated [cytoplasm] → H+ [cytoplasm] + phosphate [cytoplasm] + GDP [cytoplasm] + YOR085W [Golgi]. YOR085W_COPII_common_ERGLA_Ypt1p_Uso1p_bug1p_Bet3p_Bet5p_Trs20p_Trs23p_Trs31p_Trs33p COPII fusion, no gene assigned.
- 2 H2O [cytoplasm] + 2 GTP [cytoplasm] + YOR085W_mature [Golgi] → 2 H+ [cytoplasm] + 2 phosphate [cytoplasm] + 2 GDP [cytoplasm] + YOR085W_mature_COPI_G1 [cytoplasm]. YOR085W mature GLER COPI formation Arf1p Gea1p Gea2p Rer1p Erd2p Cop1p Sec26p Sec27p Sec21p Ret2p Sec28p Ret3p, no gene assigned.
- YOR085W_mature_COPI_G1 [cytoplasm] → YOR085W_mature [endoplasmic reticulum]. YOR085W mature GLER COPI uncoating and fission Rer1p Ret2p Cop1p Sec27p Sec21p Bet1p, no gene assigned.
- YOR085W_mature [endoplasmic reticulum] → YOR085W_folding [endoplasmic reticulum membrane]. YOR085W_mature_GLER3_final demand, no gene assigned.
- 3 H2O [cytoplasm] + 3 ATP [cytoplasm] + YOR103C_translocate_3 [cytoplasm] → 3 H+ [cytoplasm] + 3 phosphate [cytoplasm] + 3 ADP [cytoplasm] + YOR103C [endoplasmic reticulum]. YOR103C_Post_translation_PSTA_sec_BIP_NEFS_complex, no gene assigned.
- 8 Ubiquitin_for_Transfer [cytoplasm] + YOR103C_misf_G5 [endoplasmic reticulum] → 8 Ubiquitin [cytoplasm] + YOR103C_misf_G6 [cytoplasm]. YOR103C_ERADM_sec_Sbh1p_Sss1p_Ssh1p_Cdc48p_Ubx2p_Ufd1p_Npl4p_complex, no gene assigned.
- YOR103C_COP_coated [endoplasmic reticulum] → YOR103C_COP_coated [cytoplasm]. YOR103C_COPII_common_ERGLA_Sec12p_Sar1p_Sec23p_Sec24p_Erv29p COPII formation, no gene assigned.
- H2O [cytoplasm] + GTP [cytoplasm] + YOR103C_COP_coated [cytoplasm] → H+ [cytoplasm] + phosphate [cytoplasm] + GDP [cytoplasm] + YOR103C [Golgi]. YOR103C_COPII_common_ERGLA_Ypt1p_Uso1p_bug1p_Bet3p_Bet5p_Trs20p_Trs23p_Trs31p_Trs33p COPII fusion, no gene assigned.
- 2 H2O [cytoplasm] + 2 GTP [cytoplasm] + YOR103C_mature [Golgi] → 2 H+ [cytoplasm] + 2 phosphate [cytoplasm] + 2 GDP [cytoplasm] + YOR103C_mature_COPI_G1 [cytoplasm]. YOR103C mature GLER COPI formation Arf1p Gea1p Gea2p Rer1p Erd2p Cop1p Sec26p Sec27p Sec21p Ret2p Sec28p Ret3p, no gene assigned.
- YOR103C_mature_COPI_G1 [cytoplasm] → YOR103C_mature [endoplasmic reticulum]. YOR103C mature GLER COPI uncoating and fission Rer1p Ret2p Cop1p Sec27p Sec21p Bet1p, no gene assigned.
- 7 H2O [cytoplasm] + 7 ATP [cytoplasm] + YOR106W_translocate_3 [cytoplasm] → 7 H+ [cytoplasm] + 7 phosphate [cytoplasm] + 7 ADP [cytoplasm] + YOR106W [endoplasmic reticulum]. YOR106W_Post_translation_PSTA_sec_BIP_NEFS_complex, no gene assigned.
- 8 Ubiquitin_for_Transfer [cytoplasm] + YOR106W_misf_G5 [endoplasmic reticulum] → 8 Ubiquitin [cytoplasm] + YOR106W_misf_G6 [cytoplasm]. YOR106W_Survaliancecplx formation of misfoled protein_Yos9p_Hrd1p_Hrd3p, no gene assigned.
- YOR106W_COP_coated [endoplasmic reticulum] → YOR106W_COP_coated [cytoplasm]. YOR106W_COPII_common_ERGLA_Sec12p_Sar1p_Sec23p_Sec24p_Erv29p COPII formation, no gene assigned.
- H2O [cytoplasm] + GTP [cytoplasm] + YOR106W_COP_coated [cytoplasm] → H+ [cytoplasm] + phosphate [cytoplasm] + GDP [cytoplasm] + YOR106W [Golgi]. YOR106W_COPII_common_ERGLA_Ypt1p_Uso1p_bug1p_Bet3p_Bet5p_Trs20p_Trs23p_Trs31p_Trs33p COPII fusion, no gene assigned.
- 4 H2O [cytoplasm] + 4 GTP [cytoplasm] + YOR106W_mature [Golgi] → 4 H+ [cytoplasm] + 4 phosphate [cytoplasm] + 4 GDP [cytoplasm] + YOR106W_folding [vacuolar membrane]. YOR106W_mature_Direct vacuol transit pathway_Apl6p_Aps3p_Apm3p_Apl5p_Vam3p_Clc1p_Chc1p_Arf1p_Swa2p_Vps1p, no gene assigned.
- 7 H2O [cytoplasm] + 7 ATP [cytoplasm] + YOR115C_translocate_3 [cytoplasm] → 7 H+ [cytoplasm] + 7 phosphate [cytoplasm] + 7 ADP [cytoplasm] + YOR115C [endoplasmic reticulum]. YOR115C_Post_translation_PSTA_sec_BIP_NEFS_complex, no gene assigned.
- 8 Ubiquitin_for_Transfer [cytoplasm] + YOR115C_misf_G5 [endoplasmic reticulum] → 8 Ubiquitin [cytoplasm] + YOR115C_misf_G6 [cytoplasm]. YOR115C_Survaliancecplx formation of misfoled protein_Yos9p_Hrd1p_Hrd3p, no gene assigned.
- YOR115C_COP_coated [endoplasmic reticulum] → YOR115C_COP_coated [cytoplasm]. YOR115C_COPII_common_ERGLA_Sec12p_Sar1p_Sec23p_Sec24p_Erv29p COPII formation, no gene assigned.
- H2O [cytoplasm] + GTP [cytoplasm] + YOR115C_COP_coated [cytoplasm] → H+ [cytoplasm] + phosphate [cytoplasm] + GDP [cytoplasm] + YOR115C [Golgi]. YOR115C_COPII_common_ERGLA_Ypt1p_Uso1p_bug1p_Bet3p_Bet5p_Trs20p_Trs23p_Trs31p_Trs33p COPII fusion, no gene assigned.
- H2O [cytoplasm] + YOR254C_translocate_3 [cytoplasm] → YOR254C [endoplasmic reticulum] + YOR254C_sp [endoplasmic reticulum]. YOR254C Signal peptidase, no gene assigned.
- YOR254C_sp [endoplasmic reticulum] → YOR254C_sp [cytoplasm]. YOR254C_export sp to cytosol, no gene assigned.
- 8 Ubiquitin_for_Transfer [cytoplasm] + YOR254C_misf_G5 [endoplasmic reticulum] → 8 Ubiquitin [cytoplasm] + YOR254C_misf_G6 [cytoplasm]. YOR254C_ERADM_sec_Sbh1p_Sss1p_Ssh1p_Cdc48p_Ubx2p_Ufd1p_Npl4p_complex, no gene assigned.
- YOR254C_COP_coated [endoplasmic reticulum] → YOR254C_COP_coated [cytoplasm]. YOR254C_COPII_common_ERGLA_Sec12p_Sar1p_Sec23p_Sec24p_Erv29p COPII formation, no gene assigned.
- H2O [cytoplasm] + GTP [cytoplasm] + YOR254C_COP_coated [cytoplasm] → H+ [cytoplasm] + phosphate [cytoplasm] + GDP [cytoplasm] + YOR254C [Golgi]. YOR254C_COPII_common_ERGLA_Ypt1p_Uso1p_bug1p_Bet3p_Bet5p_Trs20p_Trs23p_Trs31p_Trs33p COPII fusion, no gene assigned.
- 2 H2O [cytoplasm] + 2 GTP [cytoplasm] + YOR254C_mature [Golgi] → 2 H+ [cytoplasm] + 2 phosphate [cytoplasm] + 2 GDP [cytoplasm] + YOR254C_mature_COPI_G1 [cytoplasm]. YOR254C mature GLER COPI formation Arf1p Gea1p Gea2p Rer1p Erd2p Cop1p Sec26p Sec27p Sec21p Ret2p Sec28p Ret3p, no gene assigned.
- YOR254C_mature_COPI_G1 [cytoplasm] → YOR254C_mature [endoplasmic reticulum]. YOR254C mature GLER COPI uncoating and fission Rer1p Ret2p Cop1p Sec27p Sec21p Bet1p, no gene assigned.
- YOR254C_mature [endoplasmic reticulum] → YOR254C_folding [endoplasmic reticulum membrane]. YOR254C_mature_GLER3_final demand, no gene assigned.
- 5 H2O [cytoplasm] + 5 ATP [cytoplasm] + YPL010W_translocate_3 [cytoplasm] → 5 H+ [cytoplasm] + 5 phosphate [cytoplasm] + 5 ADP [cytoplasm] + YPL010W [endoplasmic reticulum]. YPL010W_Post_translation_PSTA_sec_BIP_NEFS_complex, no gene assigned.
- 8 Ubiquitin_for_Transfer [cytoplasm] + YPL010W_misf_G5 [endoplasmic reticulum] → 8 Ubiquitin [cytoplasm] + YPL010W_misf_G6 [cytoplasm]. YPL010W_Survaliancecplx formation of misfoled protein_Yos9p_Hrd1p_Hrd3p, no gene assigned.
- YPL010W_COP_coated [endoplasmic reticulum] → YPL010W_COP_coated [cytoplasm]. YPL010W_COPII_common_ERGLA_Sec12p_Sar1p_Sec23p_Sec24p_Erv29p COPII formation, no gene assigned.
- H2O [cytoplasm] + GTP [cytoplasm] + YPL010W_COP_coated [cytoplasm] → H+ [cytoplasm] + phosphate [cytoplasm] + GDP [cytoplasm] + YPL010W [Golgi]. YPL010W_COPII_common_ERGLA_Ypt1p_Uso1p_bug1p_Bet3p_Bet5p_Trs20p_Trs23p_Trs31p_Trs33p COPII fusion, no gene assigned.
- H2O [cytoplasm] + YPL050C_translocate_3 [cytoplasm] → YPL050C [endoplasmic reticulum] + YPL050C_sp [endoplasmic reticulum]. YPL050C Signal peptidase, no gene assigned.
- YPL050C_sp [endoplasmic reticulum] → YPL050C_sp [cytoplasm]. YPL050C_export sp to cytosol, no gene assigned.
- 8 Ubiquitin_for_Transfer [cytoplasm] + YPL050C_misf_G5 [endoplasmic reticulum] → 8 Ubiquitin [cytoplasm] + YPL050C_misf_G6 [cytoplasm]. YPL050C_ERADM_sec_Sbh1p_Sss1p_Ssh1p_Cdc48p_Ubx2p_Ufd1p_Npl4p_complex, no gene assigned.
- YPL050C_COP_coated [endoplasmic reticulum] → YPL050C_COP_coated [cytoplasm]. YPL050C_COPII_common_ERGLA_Sec12p_Sar1p_Sec23p_Sec24p_Erv29p COPII formation, no gene assigned.
- H2O [cytoplasm] + GTP [cytoplasm] + YPL050C_COP_coated [cytoplasm] → H+ [cytoplasm] + phosphate [cytoplasm] + GDP [cytoplasm] + YPL050C [Golgi]. YPL050C_COPII_common_ERGLA_Ypt1p_Uso1p_bug1p_Bet3p_Bet5p_Trs20p_Trs23p_Trs31p_Trs33p COPII fusion, no gene assigned.
- 2 H2O [cytoplasm] + 2 GTP [cytoplasm] + YPL050C_mature [Golgi] → 2 H+ [cytoplasm] + 2 phosphate [cytoplasm] + 2 GDP [cytoplasm] + YPL050C_mature_COPI_G1 [cytoplasm]. YPL050C mature GLER COPI formation Arf1p Gea1p Gea2p Rer1p Erd2p Cop1p Sec26p Sec27p Sec21p Ret2p Sec28p Ret3p, no gene assigned.
- YPL050C_mature_COPI_G1 [cytoplasm] → YPL050C_mature [endoplasmic reticulum]. YPL050C mature GLER COPI uncoating and fission Rer1p Ret2p Cop1p Sec27p Sec21p Bet1p, no gene assigned.
- YPL050C_mature [endoplasmic reticulum] → YPL050C_folding [endoplasmic reticulum membrane]. YPL050C_mature_GLER3_final demand, no gene assigned.
- 55 H2O [cytoplasm] + 55 ATP [cytoplasm] + YPL085W_translocate_3 [cytoplasm] → 55 H+ [cytoplasm] + 55 phosphate [cytoplasm] + 55 ADP [cytoplasm] + YPL085W [endoplasmic reticulum]. YPL085W_Post_translation_PSTA_sec_BIP_NEFS_complex, no gene assigned.